Vitamin B2 metabolism in Mycobacterium abscessus 5S 0304
Subsystem of AGORA2 Mycobacterium abscessus 5S 0304, a genome-scale metabolic model of Mycobacterium abscessus 5S 0304, version 2.01. It holds 12 reactions and 9 genes.
Reactions are grouped by the subsystem they have in other AGORA2 strains.

1. 3,4-Dihydroxy-2-butanone-4-phosphate synthase, EC 4.1.99.12
   D-ribulose 5-phosphate(2-) → 3,4-dihydroxy-2-butanone 4-phosphate + Formate + H+  (cytoplasm)
   Genes: 1001728.3.1671_6.peg

2. riboflavin synthase, EC 2.5.1.9
   4-(1-D-Ribitylamino)-5-aminouracil + 3,4-dihydroxy-2-butanone 4-phosphate → 6,7-Dimethyl-8-(1-D-ribityl)lumazine + 2 H2O + phosphate  (cytoplasm)
   Genes: 1001728.3.1670_8.peg

3. riboflavin synthase, EC 2.5.1.9
   2 6,7-Dimethyl-8-(1-D-ribityl)lumazine → 4-(1-D-Ribitylamino)-5-aminouracil + Riboflavin  (cytoplasm)
   Genes: 1001728.3.1672_10.peg

4. Riboflavin Kinase, EC 2.7.1.26
   ATP + Riboflavin → ADP + FMN + H+  (cytoplasm)
   Genes: 1001728.3.2277_17_19.peg

5. FMN Adenylyltransferase, EC 2.7.7.2
   ATP + FMN + H+ → FAD + Diphosphate  (cytoplasm)
   Genes: 1001728.3.2277_17_19.peg

6. diaminohydroxyphosphoribosylaminopryrimidine deaminase (25drapp), EC 3.5.4.26
   2,5-Diamino-6-(ribosylamino)-4-(3H)-pyrimidinone 5-phosphate + H2O + H+ → 5-Amino-6-(5-phosphoribosylamino)uracil + Ammonium  (cytoplasm)
   Genes: 1001728.3.1683_2_5.peg

7. 5-amino-6-(5-phosphoribosylamino)uracil reductase, EC 1.1.1.193
   5-Amino-6-(5-phosphoribosylamino)uracil + H+ + NADPH → 5-Amino-6-(5-phosphoribitylamino)uracil + NADP+  (cytoplasm)
   Genes: 1001728.3.1683_2_5.peg

8. pyrimidine phosphatase, EC 3.1.3.-
   5-Amino-6-(5-phosphoribitylamino)uracil + H2O → 4-(1-D-Ribitylamino)-5-aminouracil + phosphate  (cytoplasm)

9. Ferroxidase, EC 1.16.3.1
   4 Fe2+ + 4 H+ + O2 → 4 Fe3+ + 2 H2O  (cytoplasm)
   Genes: HJ82_RS05770 or HJ82_RS09990

10. GTP cyclohydrolase II, EC 3.5.4.25
   GTP + 3 H2O → 2,5-Diamino-6-hydroxy-4-(5-phosphoribosylamino)-pyrimidine + Formate + 2 H+ + Diphosphate  (cytoplasm)
   Genes: 1001728.3.1671_6.peg

11. diaminohydroxyphosphoribosylaminopyrimidine deaminase, EC 3.5.4.26
   2,5-Diamino-6-hydroxy-4-(5-phosphoribosylamino)-pyrimidine + H2O + H+ → 5-Amino-6-(5-phosphoribosylamino)uracil + Ammonium  (cytoplasm)
   Genes: HJ82_RS17230 and HJ82_RS17230

12. GTP diphosphokinase, EC 2.7.6.5
   ATP + GTP → AMP + Guanosine 3-diphosphate 5-triphosphate + H+  (cytoplasm)
   Genes: HJ82_RS16875